AGORA2 Escherichia coli DEC1C: Tyrosine metabolism
Organism: Escherichia coli DEC1C
10 reactions and 24 genes.

1. 3, 4-Dihydroxyphenylethyleneglycol:NAD+ Oxidoreductase (34DHOXPEGOX), EC 1.1.1.1
   3,4-Dihydroxymandelaldehyde + proton + Nicotinamide adenine dinucleotide - reduced <-> 3,4-Dihydroxyphenylethyleneglycol + Nicotinamide adenine dinucleotide  (cytosol)
   Genes: WP_012578983.1 or BC57_RS20580 or BC57_RS17360 or BC57_RS08020 or WP_001058802.1 or WP_000645206.1 or BC57_RS04565 or WP_000234753.1 or BC57_RS02780 or BC57_RS16255 or BC57_RS21995 or WP_000737368.1
   Rhea 31150; KEGG R04880; MetaNetX MNXR94833

2. Arogenate dehydrogenase (NAD+) (L_AROND), EC 1.3.1.43
   L-Arogenate + Nicotinamide adenine dinucleotide <-> Carbon dioxide + Nicotinamide adenine dinucleotide - reduced + L-tyrosine  (cytosol)
   Genes: 868135.3.3232_10_23.peg
   MetaNetX MNXR7251

3. 2-iminoacetate synthase (2IMZS)
   S-Adenosyl-L-methionine + Nicotinamide adenine dinucleotide phosphate - reduced + L-tyrosine <-> 5-Deoxyadenosine + proton + Iminoglycine + L-methionine + Nicotinamide adenine dinucleotide phosphate + p-Cresol  (cytosol)
   Genes: 868135.3.4856.peg

4. Tyrosine Transaminase (TYRTA), EC 2.6.1.1, 2.6.1.5, 2.6.1.57, 2.6.1.9
   2-Oxoglutarate + L-tyrosine <-> 3-(4-hydroxyphenyl)pyruvate + L-glutamate  (cytosol)
   Genes: 868135.3.1117_16_21.peg or 868135.3.1117_16_21.peg or 868135.3.2539_20.peg or 868135.3.3531_21.peg or 868135.3.3532_21.peg or 868135.3.4952_16.peg
   KEGG R00734; MetaNetX MNXR105000

5. 4-Hydroxyphenylpyruvate:Oxygen Oxidoreductase (34HPPOR), EC 1.13.11.27
   3-(4-hydroxyphenyl)pyruvate + O2 -> Carbon dioxide + homogentisate  (cytosol)
   Genes: BC57_RS00735 or BC57_RS00735
   Rhea 16192; KEGG R02521; MetaNetX MNXR94843

6. 4-Hydroxyphenylpyruvate:oxygen oxidoreductase (decarboxylating) (34HPPORdc)
   2 3-(4-hydroxyphenyl)pyruvate + O2 -> 2 4-hydroxyphenylacetate + 2 Carbon dioxide  (cytosol)
   Genes: WP_000815375.1

7. 3-Maleylpyruvate cis-trans-isomerase (MPTI)
   Maleylpyruvate <-> 3-Fumarylpyruvate  (cytosol)
   Genes: WP_000861331.1

8. prephenate dehydrogenase (PPND), EC 1.3.1.12
   Nicotinamide adenine dinucleotide + Prephenate -> 3-(4-hydroxyphenyl)pyruvate + Carbon dioxide + Nicotinamide adenine dinucleotide - reduced  (cytosol)
   Genes: 868135.3.3232_10_23.peg
   MetaNetX MNXR4402

9. PrephenateNADP+ oxidoreductase(decarboxylating) (PPND2), EC 1.3.1.13
   Nicotinamide adenine dinucleotide phosphate + Prephenate -> 3-(4-hydroxyphenyl)pyruvate + Carbon dioxide + Nicotinamide adenine dinucleotide phosphate - reduced  (cytosol)
   Genes: BC57_RS09700
   MetaNetX MNXR4403

10. ATP:[protein]-L-tyrosine O-phosphotransferase (receptor-type) (PTPT)
   ATP + proton + Protein tyrosine <-> Protein Tyrosine Phosphate + ADP  (cytosol)
   Genes: WP_000105780.1